Alanine, aspartate and glutamate metabolism in Gardnerella vaginalis
Subsystem of 2702.191 (emmamglass/Gardnerella_Pangenome), a genome-scale metabolic model of Gardnerella vaginalis. It holds 10 reactions and 13 genes.
The model file names no subsystems; reactions are grouped by the subsystem or pathway that their identifiers have in BiGG, VMH, KEGG or MetaCyc, so a group may be only a fragment of its pathway.
Gene identifiers with a prefix, such as gvg:HMPREF0421_20588, appear to be sequence matches in KEGG and can belong to other species.

reaction | equation | compartment | EC | gene rule | PMID
ARGSS | Citrulline + ATP + L-Aspartate → PPi + AMP + 2 H+ + L-Argininosuccinate | cytosol | 6.3.4.5 | gvg:HMPREF0421_20588 | -
2-(Nomega-L-arginino)succinate arginine-lyase (fumarate-forming) | L-Argininosuccinate ⇌ L-Arginine + Fumarate | cytosol | 4.3.2.1 | gvh:HMPREF9231_0962 | -
GLUN | H2O + L-Glutamine → NH3 + L-Glutamate | cytosol | 3.5.1.2, 3.5.1.38, 6.3.5.4 | gvh:HMPREF9231_0806 or gvg:HMPREF0421_20757 or haxi:HAALTHF_04080n | -
2-oxoglutarate-glutamate aminotransferase | 2-Oxoglutarate + L-Aspartate ⇌ Oxaloacetate + L-Glutamate | cytosol | 2.6.1.1 | gvh:HMPREF9231_1230 | -
GOGAT | NADP + 2 L-Glutamate ⇌ NADPH + 2-Oxoglutarate + L-Glutamine + H+ | cytosol | 1.4.1.13 | pho:PH0876 or dps:DP0632 | -
Glutamate Dehydrogenase 2 | H2O + NADP + L-Glutamate ⇌ NADPH + NH3 + 2-Oxoglutarate + H+ | cytosol | 1.4.1.3, 1.4.1.4 | pho:PH0876 or dps:DP0632 | -
ALT | 2-Oxoglutarate + L-Alanine ⇌ Pyruvate + L-Glutamate | cytosol | 2.6.1.2 | gvg:HMPREF0421_20798 or gvh:HMPREF9231_0108 | -
Glutamate-Ammonia Ligase | ATP + NH3 + L-Glutamate → ADP + Phosphate + L-Glutamine + H+ | cytosol | 6.3.1.2 | gvg:HMPREF0421_20521 or gvg:HMPREF0421_20432 | -
Glucosamine--Fructose-6-Phosphate Aminotransferase (Isomerizing) | L-Glutamine + D-fructose-6-phosphate ⇌ L-Glutamate + D-Glucosamine phosphate | cytosol | 2.6.1.16 | gvh:HMPREF9231_0647 | -
L-aspartate:L-glutamine amido-ligase (AMP-forming) | H2O + ATP + L-Aspartate + L-Glutamine → PPi + AMP + L-Glutamate + 2 H+ + L-Asparagine | cytosol | 6.3.5.4 | - | -